Path2Models BMID000000140748: Propanoate metabolism
Organism: Burkholderia pseudomallei MSHR346
18 reactions and 26 genes.
The model assigns no subsystems; reactions are grouped by the KEGG pathway of their KEGG reaction, so a group may be only a fragment of its pathway. Arrows are two-way because the pipeline did not curate directions.

1. Acetyl-CoA:acetyl-CoA C-acetyltransferase, EC 2.3.1.16, 2.3.1.9
   CoA + acetoacetyl-CoA(4-) <=> 2 acetyl-CoA(4-)  (intracellular)
   Genes: GBP346_A0323 or GBP346_A2268 or GBP346_A2273 or GBP346_A2401 or GBP346_A4261

2. 3-Oxopropanoate:NAD+ oxidoreductase (decarboxylating, CoA-acetylating), EC 1.2.1.-, 1.2.1.18, 1.2.1.27
   CoA + 3-oxopropanoate + NAD(+) <=> NADH(2-) + CO(2) + acetyl-CoA(4-)  (intracellular)
   Genes: GBP346_A4173 or MetaCyc_GHVQ_4164_MONOMER

3. 3-Oxopropanoate:NADP+ oxidoreductase (decarboxylating, CoA-acetylating), EC 1.2.1.-, 1.2.1.18
   CO(2) + acetyl-CoA(4-) + NADPH <=> CoA + 3-oxopropanoate + NADP(+)  (intracellular)
   Genes: GBP346_A4173

4. L-Alanine:3-oxopropanoate aminotransferase, EC 2.6.1.18
   3-oxopropanoate + L-alanine zwitterion <=> beta-alanine zwitterion + pyruvate  (intracellular)
   Genes: GBP346_A3245 or MetaCyc_GHVQ_3237_MONOMER

5. beta-alanine:2-oxoglutarate aminotransferase, EC 2.6.1.19, 2.6.1.55
   3-oxopropanoate + L-glutamate <=> beta-alanine zwitterion + 2-oxoglutarate  (intracellular)
   Genes: GBP346_A3245

6. 3-oxopropanoate:NADP+ oxidoreductase (CoA-malonylating), EC 1.2.1.-, 1.2.1.18, 1.2.1.75
   H(+) + malonyl-CoA(5-) + NADPH <=> CoA + 3-oxopropanoate + NADP(+)  (intracellular)
   Genes: GBP346_A4173

7. 3-hydroxypropanoate:NAD+ oxidoreductase, EC 1.1.1.59
   H(+) + NADH(2-) + 3-oxopropanoate <=> NAD(+) + 3-hydroxypropanoate  (intracellular)
   Genes: MetaCyc_GHVQ_4162_MONOMER

8. R03158, EC 3.1.2.4
   H(+) + CoA + 3-hydroxypropanoate <=> 3-hydroxypropanoyl-CoA(4-) + H2O  (intracellular)
   Genes: MetaCyc_GHVQ_1851_MONOMER

9. 3-Hydroxypropionyl-CoA hydro-lyase, EC 4.2.1.116, 4.2.1.17
   H2O + acryloyl-CoA(4-) <=> 3-hydroxypropanoyl-CoA(4-)  (intracellular)
   Genes: GBP346_A0347 or GBP346_A3718 or GBP346_A4262 or MetaCyc_GHVQ_3712_MONOMER

10. (S)-Methylmalonate semialdehyde:NAD+ oxidoreductase (CoA-propanoylating), EC 1.2.1.27
   CoA + NAD(+) + (S)-methylmalonate semialdehyde <=> NADH(2-) + CO(2) + propionyl-CoA(4-)  (intracellular)
   Genes: GBP346_A4173

11. 3-Oxopropanoate:NAD+ oxidoreductase (decarboxylating, CoA-acetylating), EC 1.2.1.18
   H(+) + NADH(2-) + (R)-methylmalonyl-CoA(5-) <=> CoA + NAD(+) + (S)-methylmalonate semialdehyde  (intracellular)
   Genes: GBP346_A4173

12. Propionyladenylate:CoA propionyltransferase, EC 6.2.1.1, 6.2.1.17
   H(+) + AMP + propionyl-CoA(4-) <=> CoA + propanoyl-AMP(1-)  (intracellular)
   Genes: GBP346_A1545

13. ATP:propanoate adenylyltransferase, EC 2.8.3.1, 6.2.1.1, 6.2.1.17
   H(+) + ATP + propionate <=> diphosphate(3-) + propanoyl-AMP(1-)  (intracellular)
   Genes: GBP346_A1545

14. Propanoyl-CoA:(acceptor) 2,3-oxidoreductase, EC 1.3.8.7, 1.3.99.3
   Electron-transferring flavoprotein + propionyl-CoA(4-) <=> a reduced electron-transfer flavoprotein + acryloyl-CoA(4-)  (intracellular)
   Genes: GBP346_A0450 or GBP346_A1337 or GBP346_A2829

15. Acetyl-CoA:carbon-dioxide ligase (ADP-forming), EC 6.4.1.2
   H(+) + malonyl-CoA(5-) + ADP + phosphate <=> acetyl-CoA(4-) + ATP + bicarbonate  (intracellular)
   Genes: GBP346_A2664 or GBP346_A3648 or GBP346_A3649

16. glycerone-phosphate phosphate-lyase (methylglyoxal-forming), EC 4.2.3.3
   methylglyoxal + phosphate <=> glycerone phosphate  (intracellular)
   Genes: GBP346_A1261 or MetaCyc_GHVQ_1259_MONOMER

17. Succinate:CoA ligase (ADP-forming), EC 6.2.1.4, 6.2.1.5
   ADP + phosphate + succinyl-CoA(5-) <=> CoA + succinate(2-) + ATP  (intracellular)
   Genes: GBP346_A0739 or GBP346_A0740

18. Succinate:CoA ligase (GDP-forming), EC 6.2.1.4
   H(+) + CoA + succinate(2-) + GTP <=> GDP(2-) + phosphate + succinyl-CoA(5-)  (intracellular)
   Genes: GBP346_A0739 or GBP346_A0740